One subsystem of AGORA 1.03 Blautia hydrogenotrophica DSM 10507, a genome-scale metabolic model of Blautia hydrogenotrophica DSM 10507: 7 reactions and 6 genes.

1. Glycolaldehyde Dehydrogenase, EC 1.2.1.21
   glycolaldehyde + H2O + NAD+ => glycolate + 2 H+ + NADH  (cytosol)

2. Glycolate dehydrogenase (NAD)
   glycolate + NAD+ <=> glyoxylate + H+ + NADH  (cytosol)

3. glyoxalate carboligase, EC 4.1.1.47
   2 glyoxylate + H+ => 2-Hydroxy-3-oxopropanoate + CO2  (cytosol)

4. tartronate semialdehyde reductase, EC 1.1.1, 1.1.1.60
   2-Hydroxy-3-oxopropanoate + H+ + NADH <=> D-glycerate + NAD+  (cytosol)

5. Glyoxylate Oxidase
   glyoxylate + H2O + NAD+ => 2 H+ + NADH + oxalate(2-)  (cytosol)
   Genes: 476272.5.peg.2040 or 476272.5.peg.2918

6. Phosphoglycolate Phosphatase, EC 3.1.3.18
   2-phosphonatoglycolate(3-) + H2O => glycolate + phosphate  (cytosol)
   Genes: 476272.5.peg.2037 or 476272.5.peg.2457

7. L(+)-tartrate dehydratase, EC 4.2.1.32
   L-tartrate => H2O + Oxaloacetate  (cytosol)
   Genes: 476272.5.peg.3183 and 476272.5.peg.3184

Genes: 476272.5.peg.2040, 476272.5.peg.2918, 476272.5.peg.2037, 476272.5.peg.2457, 476272.5.peg.3183, 476272.5.peg.3184

Subsystem: Glyoxylate and dicarboxylate metabolism